Cardiolipin Biosynthesis CL(15:0/18:0/18:2(9Z,11Z)/23:0) (SMP0299804)

Organism: Mus musculus
Category: Metabolite Pathway / Metabolic

Description:
Cardiolipin (CL) is an important component of the inner mitochondrial membrane where it constitutes about 20% of the total lipid composition. It is essential for the optimal function of numerous enzymes that are involved in mitochondrial energy metabolism (Wikipedia). Cardiolipin biosynthesis occurs mainly in the mitochondria, but there also exists an alternative synthesis route for CDP-diacylglycerol that takes place in the endoplasmic reticulum. This second route may supplement this pathway. All membrane-localized enzymes are coloured dark green in the image. First, dihydroxyacetone phosphate (or glycerone phosphate) from glycolysis is used by the cytosolic enzyme glycerol-3-phosphate dehydrogenase [NAD(+)] to synthesize sn-glycerol 3-phosphate. Second, the mitochondrial outer membrane enzyme glycerol-3-phosphate acyltransferase esterifies an acyl-group to the sn-1 position of sn-glycerol 3-phosphate to form 1-acyl-sn-glycerol 3-phosphate (lysophosphatidic acid or LPA). Third, the enzyme 1-acyl-sn-glycerol-3-phosphate acyltransferase converts LPA into phosphatidic acid (PA or 1,2-diacyl-sn-glycerol 3-phosphate) by esterifying an acyl-group to the sn-2 position of the glycerol backbone. PA is then transferred to the inner mitochondrial membrane to continue cardiolipin synthesis. Fourth, magnesium-dependent phosphatidate cytidylyltransferase catalyzes the conversion of PA into CDP-diacylglycerol. Fifth, CDP-diacylglycerol--glycerol-3-phosphate 3-phosphatidyltransferase synthesizes phosphatidylglycerophosphate (PGP). Sixth, phosphatidylglycerophosphatase and protein-tyrosine phosphatase dephosphorylates PGP to form phosphatidylglycerol (PG). Last, cardiolipin synthase catalyzes the synthesis of cardiolipin by transferring a phosphatidyl group from a second CDP-diacylglycerol to PG. It requires a divalent metal cation cofactor.

Reactions among these elements:
1. Dihydroxyacetone phosphate + NADH => Glycerol 3-phosphate + NAD; catalyst: Glycerol-3-phosphate dehydrogenase [NAD(+)], cytoplasmic (Gpd1)
2. CDP-DG(15:0/15:0) + Glycerol 3-phosphate => PGP(15:0/15:0) + Cytidine monophosphate; catalyst: CDP-diacylglycerol--glycerol-3-phosphate 3-phosphatidyltransferase, mitochondrial

Proteins:
Glycerol-3-phosphate dehydrogenase [NAD(+)], cytoplasmic (Gpd1, P13707); Glycerol-3-phosphate dehydrogenase [NAD(+)], cytoplasmic (Gpd1, Q5DTS5); 1-Acyl-sn-glycerol-3-phosphate acyltransferase epsilon (Agpat5, Q9D1E8); 1-acyl-sn-glycerol-3-phosphate acyltransferase epsilon (Agpat5, Q8CGN6); Phosphatidate cytidylyltransferase 2 (Cds2, Q99L43); Phosphatidate cytidylyltransferase 2 (Cds2, Q6NSU1); CDP-diacylglycerol--glycerol-3-phosphate 3-phosphatidyltransferase, mitochondrial (Pgs1, Q8BHF7); CDP-diacylglycerol--glycerol-3-phosphate 3-phosphatidyltransferase, mitochondrial (Pgs1, Q8R4R7); Phosphatidylglycerophosphatase and protein-tyrosine phosphatase 1 (Ptpmt1, Q66GT5); Phosphatidylglycerophosphatase and protein-tyrosine phosphatase 1 (Ptpmt1, Q9D622); Glycerol-3-phosphate acyltransferase; Cardiolipin synthase

Genes in the diagram:
Gpam, Crls1

Metabolites:
CDP-DG(15:0/15:0); Coenzyme A; Cytidine monophosphate; Cytidine triphosphate; Dihydroxyacetone phosphate; Glycerol 3-phosphate; Hydrogen Ion; LysoPA(15:0/0:0); NAD; NADH; Oleoyl-CoA; PA(15:0/15:0); PG(16:0/16:0); PGP(15:0/15:0); Phosphate; Pyrophosphate; Tetradecanoyl-CoA ; Water

References:
PMID 3027100, PMID 3755721, PMID 3015943, PMID 1721057, PMID 16682971, PMID 16141072